One subsystem of Mada106 (Talon-Jost/SynCom), a genome-scale metabolic model of an organism or community that the file does not name: 3 reactions and 1 gene.

reaction | equation | compartment | EC | gene rule | PMID
Acetate:CoA ligase (AMP-forming) | ATP + CoA + Acetate → PPi + H+ + AMP + Acetyl-CoA | cytosol | 6.2.1.1 | gnl_DSMZ_unitig_0_quiver_consensus_2694344_2696239 | -
ATP:acetate adenylyltransferase | ATP + Acetate → PPi + Acetyl adenylate | cytosol | 6.2.1.1 | gnl_DSMZ_unitig_0_quiver_consensus_2694344_2696239 | -
acetyl adenylate:CoA acetyltransferase | CoA + Acetyl adenylate → H+ + AMP + Acetyl-CoA | cytosol | 6.2.1.1 | gnl_DSMZ_unitig_0_quiver_consensus_2694344_2696239 | -

Subsystem: lupulone and humulone biosynthesis